EMBL GEMs Clostridium papyrosolvens DSM 2782: Glycine and Serine Metabolism
Organism: Clostridium papyrosolvens DSM 2782
7 reactions and 7 genes.
The model file names no subsystems; reactions are grouped by the subsystem or pathway that their identifiers have in BiGG, VMH, KEGG or MetaCyc, so a group may be only a fragment of its pathway.

reaction | equation | compartment | EC | gene rule | PMID
GLYCK2: Glycerate kinase | ATP + (R)-Glycerate → D-Glycerate 2-phosphate + ADP + H+ | cytosol | 2.7.1.31 | WP_004622274.1 | -
PGCD: Phosphoglycerate dehydrogenase | 3-Phospho-D-glycerate + Nicotinamide adenine dinucleotide → 3-Phosphohydroxypyruvate + H+ + Nicotinamide adenine dinucleotide - reduced | cytosol | 1.1.1.95 | WP_004618929.1 or WP_004622238.1 | -
PSERT: Phosphoserine transaminase | 3-Phosphohydroxypyruvate + L-Glutamate → 2-Oxoglutarate + O-Phospho-L-serine | cytosol | 2.6.1.52 | WP_004622237.1 | -
PSP_L: Phosphoserine phosphatase (L-serine) | H2O + O-Phospho-L-serine → Phosphate + L-Serine | cytosol | 3.1.3.3 | WP_004617984.1 | -
GHMT2r: Glycine hydroxymethyltransferase, reversible | L-Serine + 5,6,7,8-Tetrahydrofolate ⇌ Glycine + H2O + 5,10-Methylenetetrahydrofolate | cytosol | 2.1.2.1 | WP_004618083.1 | -
GLYAT: Glycine C-acetyltransferase | Acetyl-CoA + Glycine ⇌ L-2-Amino-3-oxobutanoate + Coenzyme A | cytosol | 2.3.1.37 | - | -
SERD_L: L-serine deaminase | L-Serine → Ammonium + Pyruvate | cytosol | 4.3.1.19 | WP_004616858.1 | -

Genes: WP_004618083.1, WP_004622274.1, WP_004618929.1, WP_004622238.1, WP_004622237.1, WP_004617984.1, WP_004616858.1